Galactose metabolism in Bacillus thuringiensis serovar berliner ATCC 10792
Subsystem of AGORA2 Bacillus thuringiensis serovar berliner ATCC 10792, a genome-scale metabolic model of Bacillus thuringiensis serovar berliner ATCC 10792, version 2.01. It holds 4 reactions and 12 genes.

- D-galactopyranose 1-phosphate + H+ + UTP ⇌ Diphosphate + UDP-D-galactose(2-) in the cytosol. Galactose-1-Phosphate Uridylyltransferase (EC 2.7.7.10, 2.7.7.64), encoded by BTHUR0008_RS00960.
- UDPglucose ⇌ UDP-D-galactose(2-) in the cytosol. UDPglucose 4-Epimerase (EC 5.1.3.2), encoded by galE or BTHUR0008_RS29860 or BTHUR0008_RS01345 or galE.
- D-Glucose 1-phosphate + H+ + UTP ⇌ Diphosphate + UDPglucose in the cytosol. UTP-Glucose-1-Phosphate Uridylyltransferase (EC 2.7.7.9), encoded by BTHUR0008_RS30275 or bpsC or galU.
- H2O + Lactose → D-Galactose + D-glucose in the cytosol. b-galactosidase (EC 3.2.1.23), encoded by BTHUR0008_RS31460 or BTHUR0008_RS27240 or BTHUR0008_RS30955 or BTHUR0008_RS29720 or BTHUR0008_RS01340.

Genes: BTHUR0008_RS00960, BTHUR0008_RS30275, bpsC, galU, BTHUR0008_RS31460, BTHUR0008_RS27240, BTHUR0008_RS30955, BTHUR0008_RS29720, BTHUR0008_RS01340, galE, BTHUR0008_RS29860, BTHUR0008_RS01345